Cardiolipin Biosynthesis CL(a-13:0/17:0/a-17:0/a-17:0) (SMP0224316)

Organism: Homo sapiens
Category: Metabolite Pathway / Metabolic

Reactions among these elements:
1. Dihydroxyacetone phosphate + NADH => Glycerol 3-phosphate + NAD; catalyst: Glycerol-3-phosphate dehydrogenase [NAD(+)], cytoplasmic (GPD1)
2. Anteisotridecanoyl-CoA + Glycerol 3-phosphate => Coenzyme A + LysoPA(a-13:0/0:0); catalyst: Glycerol-3-phosphate acyltransferase (GPAM)

Proteins:
Glycerol-3-phosphate dehydrogenase [NAD(+)], cytoplasmic (GPD1, P21695); 1-Acyl-sn-glycerol-3-phosphate acyltransferase epsilon (AGPAT5, Q9NUQ2); Phosphatidate cytidylyltransferase 2 (CDS2, O95674); CDP-diacylglycerol--glycerol-3-phosphate 3-phosphatidyltransferase, mitochondrial (PGS1, Q32NB8); Phosphatidylglycerophosphatase and protein-tyrosine phosphatase 1 (PTPMT1, Q8WUK0); Cardiolipin synthase (CRLS1, Q9UJA2); Glycerol-3-phosphate acyltransferase

Genes in the diagram:
GPAM

Metabolites:
Anteisotridecanoyl-CoA; CDP-DG(a-17:0/a-17:0); Coenzyme A; Cytidine monophosphate; Cytidine triphosphate; Dihydroxyacetone phosphate; Glycerol 3-phosphate; Heptadecanoyl-CoA; Hydrogen Ion; LysoPA(a-13:0/0:0); NAD; NADH; PG(16:0/16:0); Phosphate; Pyrophosphate; Water

Summary:
Cardiolipin (CL) is an important component of the inner mitochondrial membrane where it constitutes about 20% of the total lipid composition. It is essential for the optimal function of numerous enzymes that are involved in mitochondrial energy metabolism (Wikipedia). Cardiolipin biosynthesis occurs mainly in the mitochondria, but there also exists an alternative synthesis route for CDP-diacylglycerol that takes place in the endoplasmic reticulum. This second route may supplement this pathway. All membrane-localized enzymes are coloured dark green in the image. First, dihydroxyacetone phosphate (or glycerone phosphate) from glycolysis is used by the cytosolic enzyme glycerol-3-phosphate dehydrogenase [NAD(+)] to synthesize sn-glycerol 3-phosphate. Second, the mitochondrial outer membrane enzyme glycerol-3-phosphate acyltransferase esterifies an acyl-group to the sn-1 position of sn-glycerol 3-phosphate to form 1-acyl-sn-glycerol 3-phosphate (lysophosphatidic acid or LPA). Third, the enzyme 1-acyl-sn-glycerol-3-phosphate acyltransferase converts LPA into phosphatidic acid (PA or 1,2-diacyl-sn-glycerol 3-phosphate) by esterifying an acyl-group to the sn-2 position of the glycerol backbone. PA is then transferred to the inner mitochondrial membrane to continue cardiolipin synthesis. Fourth, magnesium-dependent phosphatidate cytidylyltransferase catalyzes the conversion of PA into CDP-diacylglycerol. Fifth, CDP-diacylglycerol--glycerol-3-phosphate 3-phosphatidyltransferase synthesizes phosphatidylglycerophosphate (PGP). Sixth, phosphatidylglycerophosphatase and protein-tyrosine phosphatase dephosphorylates PGP to form phosphatidylglycerol (PG). Last, cardiolipin synthase catalyzes the synthesis of cardiolipin by transferring a phosphatidyl group from a second CDP-diacylglycerol to PG. It requires a divalent metal cation cofactor.

References:
PMID 16678169, PMID 21173190, PMID 22409430, PMID 18238778, PMID 16460752, PMID 24549054, PMID 7772607, PMID 14702039, PMID 17974005